Valine, leucine and isoleucine biosynthesis in Olsenella sp. An188 (metagenomic species pangenome msp_1528)
Subsystem of Gut microbiome atlas model msp_1528, a genome-scale metabolic model of Olsenella sp. An188 (metagenomic species pangenome msp_1528). It holds 13 reactions.
The model file names no subsystems; reactions are grouped by the subsystem or pathway that their identifiers have in BiGG, VMH, KEGG or MetaCyc, so a group may be only a fragment of its pathway.

1. rxn00735, EC 1.1.1.85
   NADH + CO2 + 2-Oxobutyrate <-> NAD + D-erythro-3-Methylmalate  (cytosol)

2. rxn02751
   H2O + Citraconate <-> D-erythro-3-Methylmalate  (cytosol)

3. L-Valine:pyruvate aminotransferase (rxn00904), EC 2.6.1.66
   Pyruvate + L-Valine <-> L-Alanine + 3-Methyl-2-oxobutanoate  (cytosol)

4. 3-Carboxy-3-hydroxy-4-methylpentanoate 3-methyl-2-oxobutanoate-lyase (rxn00902), EC 2.3.3.13, 4.1.3.12
   H2O + Acetyl-CoA + 3-Methyl-2-oxobutanoate -> CoA + H+ + 2-Isopropylmalate  (cytosol)

5. 2-Isopropylmalate hydro-lyase (rxn02789), EC 4.2.1.33
   2-Isopropylmalate <-> H2O + 2-Isopropylmaleate  (cytosol)

6. 3-Isopropylmalate hydro-lyase (rxn02811), EC 4.2.1.33
   3-Isopropylmalate <-> H2O + 2-Isopropylmaleate  (cytosol)

7. (R)-2-Methylmalate hydro-lyase (rxn02749), EC 4.2.1.35
   D-Citramalate <-> H2O + Citraconate  (cytosol)

8. 3-Isopropylmalate:NAD+ oxidoreductase (rxn03062), EC 1.1.1.85
   NAD + 3-Isopropylmalate <-> NADH + H+ + 2-isopropyl-3-oxosuccinate  (cytosol)

9. (R)-2,3-Dihydroxy-3-methylbutanoate:NADP+ oxidoreductase (rxn03068), EC 1.1.1.86
   NADPH + H+ + 2-Oxo-3-hydroxyisovalerate -> NADP + 2,3-Dihydroxy-isovalerate  (cytosol)

10. 2-aceto-2-hydroxybutanoate synthase (rxn08043), EC 4.1.3.18
   Pyruvate + H+ + 2-Oxobutyrate -> CO2 + 2-Aceto-2-hydroxybutanoate  (cytosol)

11. (S)-2-Aceto-2-hydroxybutanoate:NADP+ oxidoreductase (isomerizing) (rxn03436), EC 1.1.1.86, 5.4.99.3
   2-Aceto-2-hydroxybutanoate <-> (R)-3-Hydroxy-3-methyl-2-oxopentanoate  (cytosol)

12. (R)-2,3-Dihydroxy-3-methylpentanoate:NADP+ oxidoreductase (rxn03435), EC 1.1.1.86
   NADPH + H+ + (R)-3-Hydroxy-3-methyl-2-oxopentanoate -> NADP + 2,3-Dihydroxy-3-methylvalerate  (cytosol)

13. (R)-2,3-Dihydroxy-3-methylpentanoate hydro-lyase (rxn03437), EC 4.2.1.9
   2,3-Dihydroxy-3-methylvalerate -> H2O + 3MOP  (cytosol)